Glutathione metabolism in Escherichia coli KTE162
Subsystem of AGORA2 Escherichia coli KTE162, a genome-scale metabolic model of Escherichia coli KTE162, version 2.01. It holds 12 reactions and 22 genes.

1. Alanyl Aminopeptidase (Cys-Gly) (AMPTASECG), EC 3.4.11.1, 3.4.11.2, 3.4.11.23, 3.4.13.-, 3.4.13.18
   L-cysteinylglycine + Water → L-cysteine + Glycine  (cytosol)
   Genes: (WP_001018194.1 or A31I_RS21645) or A31I_RS00320 or A31I_RS10055 or A31I_RS17565 or A31I_RS20630 or A31I_RS18075 or A31I_RS09465 or (A31I_RS18075 or A31I_RS22845)

2. Gamma-Glutamylcysteine Synthetase (GLUCYS), EC 6.3.2.2
   ATP + L-cysteine + L-glutamate → ADP + gamma-L-Glutamyl-L-cysteine + proton + hydrogenphosphate  (cytosol)
   Genes: A31I_RS08880 or WP_000611804.1 or WP_001130662.1

3. Glutathione Synthetase (GTHS), EC 6.3.2.3
   ATP + gamma-L-Glutamyl-L-cysteine + Glycine → ADP + Reduced glutathione + proton + hydrogenphosphate  (cytosol)
   Genes: WP_000593260.1 or A31I_RS07535

4. Glutathione: 15-HPETE oxidoreductase (GOR)
   15(S)-HPETE(1-) + 2 Reduced glutathione ⇌ Oxidized glutathione + Water + (15S)-15-Hydroxy-5,8,11-cis-13-trans-eicosatetraenoate  (cytosol)
   Genes: A31I_RS13790 or WP_001154187.1

5. glutathione disulfide reductase (GTHRD), EC 1.8.1.7
   2 Reduced glutathione + Nicotinamide adenine dinucleotide phosphate ⇌ Oxidized glutathione + proton + Nicotinamide adenine dinucleotide phosphate - reduced  (cytosol)
   Genes: A31I_RS04425

6. Glutathione Peroxidase (GTHP), EC 1.11.1.9
   2 Reduced glutathione + Hydrogen peroxide → Oxidized glutathione + 2 Water  (cytosol)
   Genes: (WP_001154187.1 or A31I_RS13790) or (WP_001154187.1 or A31I_RS13790)

7. Glutathione:poly(4-glutamyl-cysteinyl)glycine 4-glutamylcysteinyltransferase (PGCGGCT)
   (gamma-Glutamylcysteine)n-glycine + Reduced glutathione ⇌ [Glu(-Cys)]n+1-Gly + Glycine  (cytosol)
   Genes: WP_000595142.1

8. 5-Oxoproline Amidohydrolase (ATP-Hydrolysing) (Ir) (OPAHir), EC 3.5.2.9
   5-oxoprolinate + ATP + 2 Water → ADP + L-glutamate + proton + hydrogenphosphate  (cytosol)
   Genes: A31I_RS07580 or WP_000105562.1

9. (5-Glutamyl)-peptide:amino-acid 5-glutamyltransferase (5GLUP5T1), EC 2.3.2.2
   L-3-Cyanoalanine + L-glutamate + proton ⇌ gamma-Glutamyl-beta-cyanoalanine + Water  (cytosol)
   Genes: A31I_RS04705

10. (5-Glutamyl)-peptide:amino-acid 5-glutamyltransferase (5GLUP5T2), EC 2.3.2.2
   L-3-Cyanoalanine + L-glutamate + 2 proton → gamma-Glutamyl-3-aminopropiononitrile + Carbon dioxide + Water  (cytosol)
   Genes: A31I_RS04705

11. Gamma-glutamyltransferase (GGTA), EC 2.3.2.2
   L-cysteinylglycine + L-glutamate → Reduced glutathione + Water  (cytosol)
   Genes: A31I_RS04705

12. trypanothione:hydroperoxide oxidoreductase (TPTHOR)
   N1,N8-Bis(glutathionyl)spermidine + Hydroperoxide ⇌ Water + ROH + Trypanothione disulfide  (cytosol)
   Genes: WP_001068682.1

Genes: A31I_RS04705, WP_001018194.1, A31I_RS21645, A31I_RS00320, A31I_RS10055, A31I_RS17565, A31I_RS20630, A31I_RS18075, A31I_RS09465, A31I_RS22845, A31I_RS08880, WP_000611804.1, WP_001130662.1, A31I_RS13790, WP_001154187.1, A31I_RS04425, WP_000593260.1, A31I_RS07535, A31I_RS07580, WP_000105562.1, WP_000595142.1, WP_001068682.1